Organism: Homo sapiens
Category: Metabolite Pathway / Metabolic

Description:
A triglyceride (TG, triacylglycerol, TAG, or triacylglyceride) is an ester derived from glycerol and three fatty acids. Triglycerides are the main constituents of body fat in humans and other animals, as well as vegetable fat. They are also present in the blood to enable the bidirectional transference of adipose fat and blood glucose from the liver, and are a major component of human skin oils. (Wikipedia) De novo biosynthesis of triglycerides is also known as the phosphatidic acid pathway, and it is mainly associated with the liver and adipose tissue. All membrane-localized enzymes are coloured dark green in the image. First, dihydroxyacetone phosphate (or glycerone phosphate) from glycolysis is used by the cytosolic enzyme glycerol-3-phosphate dehydrogenase [NAD(+)] to synthesize sn-glycerol 3-phosphate. Second, the mitochondrial outer membrane enzyme glycerol-3-phosphate acyltransferase esterifies an acyl-group to the sn-1 position of sn-glycerol 3-phosphate to form 1-acyl-sn-glycerol 3-phosphate (lysophosphatidic acid or LPA). The next three steps are localized to the endoplasmic reticulum membrane. The enzyme 1-acyl-sn-glycerol-3-phosphate acyltransferase converts LPA into phosphatidic acid (1,2-diacyl-sn-glycerol 3-phosphate) by esterifying an acyl-group to the sn-2 position of the glycerol backbone. Next, magnesium-dependent phosphatidate phosphatase catalyzes the conversion of phosphatidic acid into diacylglycerol. Last, the enzyme diacylglycerol O-acyltransferase synthesizes triacylglycerol from diacylglycerol and a fatty acyl-CoA.

Reactions:
1. NADH + Dihydroxyacetone phosphate + Hydrogen Ion => NAD + Glycerol 3-phosphate; enzyme: Glycerol-3-phosphate dehydrogenase [NAD(+)], cytoplasmic (GPD1)
2. Stearoyl-CoA + Glycerol 3-phosphate => Coenzyme A + LPA(18:0/0:0); enzyme: Glycerol-3-phosphate acyltransferase 1, mitochondrial (GPAM)
3. Docosahexaenoyl-CoA + LPA(18:0/0:0) => Coenzyme A + PA(18:0/22:6(4Z,7Z,10Z,13Z,16Z,19Z)); enzyme: 1-acyl-sn-glycerol-3-phosphate acyltransferase alpha (AGPAT1)
4. Water + PA(18:0/22:6(4Z,7Z,10Z,13Z,16Z,19Z)) => DG(18:0/22:6(4Z,7Z,10Z,13Z,16Z,19Z)/0:0) + Phosphate; enzyme: Phosphatidate phosphatase LPIN1 (LPIN1)
5. DG(18:0/22:6(4Z,7Z,10Z,13Z,16Z,19Z)/0:0) + Gondoyl-CoA => Coenzyme A + TG(18:0/22:6(4Z,7Z,10Z,13Z,16Z,19Z)/20:1(11Z)); enzyme: Diacylglycerol O-acyltransferase 1 (DGAT1)

Linked pathways:
Glycolysis via Dihydroxyacetone phosphate

Proteins:
Glycerol-3-phosphate acyltransferase 1, mitochondrial (GPAM, Q9HCL2); Glycerol-3-phosphate dehydrogenase [NAD(+)], cytoplasmic (GPD1, P21695); 1-acyl-sn-glycerol-3-phosphate acyltransferase alpha (AGPAT1, Q99943); Diacylglycerol O-acyltransferase 1 (DGAT1, O75907); Phosphatidate phosphatase LPIN1 (LPIN1, Q14693)

Metabolites:
Coenzyme A; DG(18:0/22:6(4Z,7Z,10Z,13Z,16Z,19Z)/0:0); Dihydroxyacetone phosphate; Docosahexaenoyl-CoA; Glycerol 3-phosphate; Gondoyl-CoA; Hydrogen Ion; LPA(18:0/0:0); NAD; NADH; PA(18:0/22:6(4Z,7Z,10Z,13Z,16Z,19Z)); Phosphate; Stearoyl-CoA; TG(18:0/22:6(4Z,7Z,10Z,13Z,16Z,19Z)/20:1(11Z)); Water

References:
PMID 18238778, PMID 21873652, PMID 16214399, PMID 8944226, PMID 24549054, PMID 7772607, PMID 14702039, PMID 17974005

Pathway: De Novo Triacylglycerol Biosynthesis TG(18:0/22:6(4Z,7Z,10Z,13Z,16Z,19Z)/20:1(11Z)) (SMP0018847, PW019722)